alpha-Linolenic acid metabolism in Streptococcus sp. HSISS3
Subsystem of 1316412.3 (emmamglass/Bacterial_Pathogens_GENRE_Database), a genome-scale metabolic model of Streptococcus sp. HSISS3. It holds 3 reactions and 1 gene.
The model file names no subsystems; reactions are grouped by the subsystem or pathway that their identifiers have in BiGG, VMH, KEGG or MetaCyc, so a group may be only a fragment of its pathway.
The model names genes by KEGG entries, such as msd:MYSTI_05634. These are probably homologs, not this organism's own genes.

1. rxn07689, EC 2.3.1.16
   (+)-7-Isojasmonic acid CoA + Acetyl-CoA <-> 3-Oxo-OPC4-CoA + CoA  (cytosol)
   Genes: msd:MYSTI_05634

2. rxn07681, EC 2.3.1.16
   OPC6-CoA + Acetyl-CoA <-> 3-Oxo-OPC8-CoA + CoA  (cytosol)
   Genes: msd:MYSTI_05634

3. rxn07685, EC 2.3.1.16
   OPC4-CoA + Acetyl-CoA <-> 3-Oxo-OPC6-CoA + CoA  (cytosol)
   Genes: msd:MYSTI_05634